model_spneumoniaeR6 (BioSystemsUM/biomeneco): Phenylalanine, tyrosine and tryptophan biosynthesis
Organism: an organism or community that the file does not name
18 reactions and 21 genes.

- D-Erythrose 4-phosphate + H2O + Phosphoenolpyruvate → 2-Dehydro-3-deoxy-D-arabino-heptonate 7-phosphate + Orthophosphate in the inlasmic. Phosphoenolpyruvate+D-Erythrose4-phosphate+H2O=>2-Dehydro-3-deoxy-D-arabino-heptonate7-phosphate+Orthophosphate (EC 2.5.1.54), encoded by aroF or aroG.
- 2-Dehydro-3-deoxy-D-arabino-heptonate 7-phosphate → 3-Dehydroquinate + Orthophosphate in the inlasmic. 2-Dehydro-3-deoxy-D-arabino-heptonate7-phosphate=>3-Dehydroquinate+Orthophosphate (EC 4.2.3.4), encoded by aroB.
- 3-Dehydroquinate → H2O + 3-Dehydroshikimate in the inlasmic. 3-Dehydroquinate=>3-Dehydroshikimate+H2O (EC 4.2.1.10), encoded by aroD.
- 3-Dehydroshikimate + H+ + NADPH → Shikimate + NADP+ in the inlasmic. 3-Dehydroshikimate+NADPH+H+=>Shikimate+NADP+ (EC 1.1.1.25, 1.1.1.282), encoded by aroE.
- Shikimate + ATP → Shikimate 3-phosphate + ADP in the inlasmic. ATP+Shikimate=>ADP+Shikimate3-phosphate (EC 2.7.1.71), encoded by aroK.
- Phosphoenolpyruvate + Shikimate 3-phosphate → Orthophosphate + 5-O-(1-Carboxyvinyl)-3-phosphoshikimate in the inlasmic. Phosphoenolpyruvate+Shikimate3-phosphate=>Orthophosphate+5-O-(1-Carboxyvinyl)-3-phosphoshikimate (EC 2.5.1.19), encoded by aroA.
- 5-O-(1-Carboxyvinyl)-3-phosphoshikimate → Chorismate + Orthophosphate in the inlasmic. 5-O-(1-Carboxyvinyl)-3-phosphoshikimate=>Chorismate+Orthophosphate (EC 4.2.3.5), encoded by aroC.
- Chorismate + NH3 → H2O + Pyruvate + Anthranilate in the inlasmic. Chorismate+NH3=>Anthranilate+Pyruvate+H2O (EC 4.1.3.27), encoded by trpD or (trpG and trpE).
- 5-Phospho-alpha-D-ribose 1-diphosphate + Anthranilate ⇌ N-(5-Phospho-D-ribosyl)anthranilate + Diphosphate in the inlasmic. Anthranilate+5-Phospho-alpha-D-ribose1-diphosphate<=>N-(5-Phospho-D-ribosyl)anthranilate+Diphosphate, encoded by trpD.
- N-(5-Phospho-D-ribosyl)anthranilate ⇌ 1-(2-Carboxyphenylamino)-1-deoxy-D-ribulose 5-phosphate in the inlasmic. N-(5-Phospho-D-ribosyl)anthranilate<=>1-(2-Carboxyphenylamino)-1-deoxy-D-ribulose5-phosphate (EC 5.3.1.24), encoded by trpF or trpC.
- 1-(2-Carboxyphenylamino)-1-deoxy-D-ribulose 5-phosphate ⇌ H2O + Indoleglycerol phosphate + CO2 in the inlasmic. 1-(2-Carboxyphenylamino)-1-deoxy-D-ribulose5-phosphate<=>Indoleglycerolphosphate+CO2+H2O (EC 4.1.1.48), encoded by trpC.
- Indoleglycerol phosphate + L-Serine → H2O + L-Tryptophan + D-Glyceraldehyde 3-phosphate in the inlasmic. L-Serine+Indoleglycerolphosphate=>L-Tryptophan+D-Glyceraldehyde3-phosphate+H2O (EC 4.2.1.20), encoded by (trpA and trpB) or trpB.
- Chorismate + L-Glutamine → Pyruvate + Anthranilate + L-Glutamate in the inlasmic. Chorismate+L-Glutamine=>Anthranilate+Pyruvate+L-Glutamate (EC 4.1.3.27), encoded by trpD or (trpG and trpE).
- 2-Oxoglutarate + L-Tyrosine ⇌ 3-(4-Hydroxyphenyl)pyruvate + L-Glutamate in the inlasmic. L-Tyrosine+2-Oxoglutarate<=>3-(4-Hydroxyphenyl)pyruvate+L-Glutamate (EC 2.6.1.1, 2.6.1.5, 2.6.1.57, 2.6.1.9), encoded by aspB or aspC or spr1404.
- 2-Oxoglutarate + L-Phenylalanine ⇌ Phenylpyruvate + L-Glutamate in the inlasmic. L-Phenylalanine+2-Oxoglutarate<=>Phenylpyruvate+L-Glutamate (EC 2.6.1.1, 2.6.1.5, 2.6.1.57, 2.6.1.9), encoded by aspC or spr1404 or aspB.
- Chorismate → Prephenate in the inlasmic. Chorismate=>Prephenate (EC 5.4.99.5), encoded by spr1174.
- Prephenate + NAD+ → NADH + H+ + 3-(4-Hydroxyphenyl)pyruvate + CO2 in the inlasmic. Prephenate+NAD+=>3-(4-Hydroxyphenyl)pyruvate+CO2+NADH+H+ (EC 1.3.1.12), encoded by aroA or tyrA.
- Prephenate → H2O + Phenylpyruvate + CO2 in the inlasmic. Prephenate=>Phenylpyruvate+H2O+CO2 (EC 4.2.1.51, 4.2.1.91), encoded by pheA.